Cardiolipin Biosynthesis CL(10:0/a-15:0/18:2(9Z,11Z)/22:0) (PW181349)

Organism: Homo sapiens
Category: Metabolic

Summary:
Cardiolipin (CL) is an important component of the inner mitochondrial membrane where it constitutes about 20% of the total lipid composition. It is essential for the optimal function of numerous enzymes that are involved in mitochondrial energy metabolism (Wikipedia). Cardiolipin biosynthesis occurs mainly in the mitochondria, but there also exists an alternative synthesis route for CDP-diacylglycerol that takes place in the endoplasmic reticulum. This second route may supplement this pathway. All membrane-localized enzymes are coloured dark green in the image. First, dihydroxyacetone phosphate (or glycerone phosphate) from glycolysis is used by the cytosolic enzyme glycerol-3-phosphate dehydrogenase [NAD(+)] to synthesize sn-glycerol 3-phosphate. Second, the mitochondrial outer membrane enzyme glycerol-3-phosphate acyltransferase esterifies an acyl-group to the sn-1 position of sn-glycerol 3-phosphate to form 1-acyl-sn-glycerol 3-phosphate (lysophosphatidic acid or LPA). Third, the enzyme 1-acyl-sn-glycerol-3-phosphate acyltransferase converts LPA into phosphatidic acid (PA or 1,2-diacyl-sn-glycerol 3-phosphate) by esterifying an acyl-group to the sn-2 position of the glycerol backbone. PA is then transferred to the inner mitochondrial membrane to continue cardiolipin synthesis. Fourth, magnesium-dependent phosphatidate cytidylyltransferase catalyzes the conversion of PA into CDP-diacylglycerol. Fifth, CDP-diacylglycerol--glycerol-3-phosphate 3-phosphatidyltransferase synthesizes phosphatidylglycerophosphate (PGP). Sixth, phosphatidylglycerophosphatase and protein-tyrosine phosphatase dephosphorylates PGP to form phosphatidylglycerol (PG). Last, cardiolipin synthase catalyzes the synthesis of cardiolipin by transferring a phosphatidyl group from a second CDP-diacylglycerol to PG. It requires a divalent metal cation cofactor.

References:
PMID 16678169, PMID 21173190, PMID 22409430, PMID 16460752